Path2Models BMID000000142087: Glycolysis / Gluconeogenesis
Organism: Bacillus thuringiensis serovar kurstaki str. HD73
42 reactions and 60 genes.
The model assigns no subsystems; reactions are grouped by the KEGG pathway of their KEGG reaction, so a group may be only a fragment of its pathway. Arrows are two-way because the pipeline did not curate directions.

1. D-fructose-1,6-bisphosphate D-glyceraldehyde-3-phosphate-lyase (glycerone-phosphate-forming), EC 4.1.2.13
   D-fructofuranose 1,6-bisphosphate(4-) <=> D-glyceraldehyde 3-phosphate + glycerone phosphate  (intracellular)
   Genes: HD73_5742
   KEGG R01068, R01070

2. D-glyceraldehyde-3-phosphate:NAD+ oxidoreductase (phosphorylating), EC 1.2.1.12, 1.2.1.13, 1.2.1.59
   H(+) + NADH(2-) + 3-phosphonato-D-glyceroyl phosphate(4-) <=> D-glyceraldehyde 3-phosphate + NAD(+) + phosphate  (intracellular)
   Genes: HD73_4878 or HD73_5471
   KEGG R01061

3. D-glyceraldehyde-3-phosphate aldose-ketose-isomerase, EC 5.3.1.1
   glycerone phosphate <=> D-glyceraldehyde 3-phosphate  (intracellular)
   Genes: HD73_5469
   KEGG R01015

4. D-glyceraldehyde-3-phosphate:NADP+ oxidoreductase (phosphorylating), EC 1.2.1.13, 1.2.1.59
   H(+) + 3-phosphonato-D-glyceroyl phosphate(4-) + NADPH <=> NADP(+) + D-glyceraldehyde 3-phosphate + phosphate  (intracellular)
   Genes: HD73_4878 or HD73_5471
   KEGG R01063

5. Ethanol:NADP+ oxidoreductase, EC 1.1.1.1, 1.1.1.184, 1.1.1.191, 1.1.1.2, 1.1.1.21, 1.1.1.215, 1.1.1.263, 1.1.1.265, 1.1.1.283, 1.1.1.71, 1.1.1.72, 1.1.1.79, 1.1.1.91
   H(+) + NADPH + acetaldehyde <=> ethanol + NADP(+)  (intracellular)
   Genes: HD73_2507 or HD73_2858 or HD73_4679
   KEGG R00746

6. ethanol:NAD+ oxidoreductase, EC 1.1.1.1, 1.1.1.6, 1.1.1.71, 1.1.1.78
   H(+) + NADH(2-) + acetaldehyde <=> ethanol + NAD(+)  (intracellular)
   Genes: HD73_2507 or HD73_2858 or HD73_4679
   KEGG R00754

7. ethanol:cytochrome c oxidoreductase, EC 1.1.2.8
   2 H(+) + 2 ferrocytochrome c + acetaldehyde <=> 2 ferricytochrome c + ethanol  (intracellular)
   Genes: HD73_2507 or HD73_2858 or HD73_4679
   KEGG R05198

8. ethanol:cytochrome c oxidoreductase, EC 1.1.2.7
   2 H(+) + 2 a reduced cytochrome cL + acetaldehyde <=> ethanol + 2 Cytochrome cL  (intracellular)
   Genes: HD73_2507 or HD73_2858 or HD73_4679
   KEGG R09127

9. (S)-Lactate:NAD+ oxidoreductase, EC 1.1.1.27
   H(+) + NADH(2-) + pyruvate <=> (S)-lactate + NAD(+)  (intracellular)
   Genes: HD73_2088 or HD73_5189 or HD73_5366
   KEGG R00703

10. enzyme N6-(dihydrolipoyl)lysine:NAD+ oxidoreductase, EC 1.8.1.4
   H(+) + NADH(2-) + Enzyme N6-(lipoyl)lysine <=> dihydrolipoylprotein + NAD(+)  (intracellular)
   Genes: HD73_3217 or HD73_4253 or HD73_4465 or HD73_1488 or HD73_1489 or HD73_4059 or HD73_4060 or HD73_4462 or HD73_4463 or HD73_4464 or HD73_3213 or HD73_3215 or HD73_3216 or HD73_4254 or HD73_4255 or HD73_4256
   KEGG R07618

11. acetyl-CoA:enzyme N6-(dihydrolipoyl)lysine S-acetyltransferase, EC 2.3.1.12
   dihydrolipoylprotein + acetyl-CoA(4-) <=> CoA + [Dihydrolipoyllysine-residue acetyltransferase] S-acetyldihydrolipoyllysine  (intracellular)
   Genes: HD73_3216 or HD73_4254 or HD73_3213 or HD73_3215 or HD73_3217 or HD73_4253 or HD73_4255 or HD73_4256 or HD73_4465
   KEGG R02569

12. R03270, EC 1.2.4.1
   H(+) + [Dihydrolipoyllysine-residue acetyltransferase] S-acetyldihydrolipoyllysine + Thiamine diphosphate <=> 2-Hydroxyethyl-ThPP + Enzyme N6-(lipoyl)lysine  (intracellular)
   Genes: HD73_3213 or HD73_3215 or HD73_4255 or HD73_4256 or HD73_3216 or HD73_3217 or HD73_4253 or HD73_4254 or HD73_4465
   KEGG R03270

13. pyruvate:thiamin diphosphate acetaldehydetransferase (decarboxylating), EC 1.2.4.1, 2.2.1.6, 4.1.1.1
   H(+) + H(+) + pyruvate + Thiamine diphosphate <=> CO(2) + 2-Hydroxyethyl-ThPP  (intracellular)
   Genes: HD73_3213 or HD73_3215 or HD73_4255 or HD73_4256 or HD73_1000 or HD73_1627 or HD73_1628 or HD73_2026 or HD73_2027 or HD73_3216 or HD73_3217 or HD73_4253 or HD73_4254 or HD73_4465
   KEGG R00014

14. ATP:oxaloacetate carboxy-lyase (transphosphorylating;phosphoenolpyruvate-forming), EC 4.1.1.49
   CO(2) + ADP + phosphoenolpyruvate <=> ATP + oxaloacetate  (intracellular)
   Genes: HD73_5074
   KEGG R00341

15. GTP:oxaloacetate carboxy-lyase (adding GTP;phosphoenolpyruvate-forming), EC 4.1.1.32
   H(+) + oxaloacetate + GTP <=> CO(2) + GDP(2-) + phosphoenolpyruvate  (intracellular)
   Genes: HD73_5074
   KEGG R00431

16. pyruvate:ferredoxin 2-oxidoreductase (CoA-acetylating), EC 1.2.7.-, 1.2.7.1
   H(+) + CO(2) + reduced ferredoxin + acetyl-CoA(4-) <=> CoA + oxidized ferredoxin + pyruvate  (intracellular)
   Genes: HD73_0578 or HD73_3213 or HD73_3215 or HD73_3216 or HD73_3217 or HD73_4253 or HD73_4254 or HD73_4255 or HD73_4256 or HD73_4465
   KEGG R01196

17. ATP:pyruvate 2-O-phosphotransferase, EC 2.7.1.40
   pyruvate + ATP <=> H(+) + ADP + phosphoenolpyruvate  (intracellular)
   Genes: HD73_3586 or HD73_4893 or HD73_1744 or HD73_2868
   KEGG R00200

18. 2-phospho-D-glycerate hydro-lyase (phosphoenolpyruvate-forming), EC 4.2.1.11
   H2O + phosphoenolpyruvate <=> 2-phospho-D-glycerate  (intracellular)
   Genes: HD73_5467
   KEGG R00658

19. 2-Phospho-D-glycerate 2,3-phosphomutase, EC 5.4.2.1, 5.4.2.4
   3-phospho-D-glycerate <=> 2-phospho-D-glycerate  (intracellular)
   Genes: HD73_1930 or HD73_2207 or HD73_2242 or HD73_2700 or HD73_3725 or HD73_4029 or HD73_5341 or HD73_5468
   KEGG R01518

20. ITP:oxaloacetate carboxy-lyase (adding ITP; phosphoenolpyruvate-forming), EC 4.1.1.32, 4.1.1.49
   H(+) + CO(2) + phosphoenolpyruvate + IDP <=> ITP(3-) + oxaloacetate  (intracellular)
   Genes: HD73_5074
   KEGG R00726

21. ATP:D-fructose-6-phosphate 1-phosphotransferase, EC 2.7.1.11
   H(+) + D-fructofuranose 1,6-bisphosphate(4-) + ADP <=> ATP + beta-D-fructofuranose 6-phosphate(2-)  (intracellular)
   Genes: HD73_4894 or HD73_5331 or HD73_5740
   KEGG R00756, R04779

22. D-Fructose-1,6-bisphosphate 1-phosphohydrolase, EC 3.1.3.11
   H2O + D-fructofuranose 1,6-bisphosphate(4-) <=> beta-D-fructofuranose 6-phosphate(2-) + phosphate  (intracellular)
   Genes: HD73_5331 or HD73_5740 or HD73_4894
   KEGG R00762, R04780

23. alpha-D-Glucose 6-phosphate ketol-isomerase, EC 5.3.1.9
   beta-D-fructofuranose 6-phosphate(2-) <=> alpha-D-glucose 6-phosphate(2-)  (intracellular)
   Genes: HD73_5194
   KEGG R02740

24. Protein-N(pai)-phosphohistidine:sugar N(pai)-phosphotransferase, EC 2.7.1.69
   2 H(+) + alpha-D-glucose 6-phosphate(2-) + Protein histidine <=> D-glucopyranose + Protein N(pi)-phospho-L-histidine  (intracellular)
   Genes: HD73_0501 or HD73_5727
   KEGG R02738

25. Protein-N(pai)-phosphohistidine:sugar N(pai)-phosphotransferase, EC 2.7.1.69
   2 H(+) + arbutin 6-phosphate + Protein histidine <=> hydroquinone O-beta-D-glucopyranoside + Protein N(pi)-phospho-L-histidine  (intracellular)
   Genes: HD73_5727
   KEGG R05132

26. Protein-N(pai)-phosphohistidine:sugar N(pai)-phosphotransferase, EC 2.7.1.69
   2 H(+) + salicin-6-phosphate + Protein histidine <=> salicin + Protein N(pi)-phospho-L-histidine  (intracellular)
   Genes: HD73_5727
   KEGG R04394

27. alpha-D-Glucose 1-phosphate 1,6-phosphomutase, EC 5.4.2.10, 5.4.2.2, 5.4.2.5, 5.4.2.6, 5.4.2.8
   alpha-D-glucose 6-phosphate(2-) <=> alpha-D-glucose 1-phosphate(2-)  (intracellular)
   Genes: HD73_5217
   KEGG R00959

28. alpha-D-Glucose 6-phosphate ketol-isomerase, EC 5.1.3.15, 5.3.1.9
   alpha-D-glucose 6-phosphate(2-) <=> beta-D-glucose 6-phosphate(2-)  (intracellular)
   Genes: HD73_5194
   KEGG R02739

29. D-glucose-6-phosphate aldose-ketose-isomerase, EC 5.3.1.9
   beta-D-fructofuranose 6-phosphate(2-) <=> beta-D-glucose 6-phosphate(2-)  (intracellular)
   Genes: HD73_5194
   KEGG R00771, R03321

30. ATP:beta-D-glucose 6-phosphotransferase, EC 2.7.1.1, 2.7.1.2
   H(+) + beta-D-glucose 6-phosphate(2-) + ADP <=> beta-D-glucose + ATP  (intracellular)
   Genes: HD73_4567
   KEGG R01600

31. Polyphosphate:D-glucose 6-phosphotransferase, EC 2.7.1.63
   beta-D-glucose + an oligophosphate <=> an oligophosphate + beta-D-glucose 6-phosphate(2-)  (intracellular)
   Genes: HD73_4567
   KEGG R02187

32. Polyphosphate:D-glucose 6-phosphotransferase, EC 2.7.1.63
   an oligophosphate + alpha-D-glucose <=> an oligophosphate + alpha-D-glucose 6-phosphate(2-)  (intracellular)
   Genes: HD73_4567
   KEGG R02189

33. ATP:alpha-D-glucose 6-phosphotransferase, EC 2.7.1.1, 2.7.1.2
   H(+) + alpha-D-glucose 6-phosphate(2-) + ADP <=> ATP + alpha-D-glucose  (intracellular)
   Genes: HD73_4567
   KEGG R01786

34. alpha-D-Glucose 6-phosphate phosphohydrolase, EC 3.1.3.9
   H2O + alpha-D-glucose 6-phosphate(2-) <=> phosphate + alpha-D-glucose  (intracellular)
   Genes: HD73_4567
   KEGG R01788

35. ADP:D-glucose 6-phosphotransferase, EC 2.7.1.147
   H(+) + AMP + alpha-D-glucose 6-phosphate(2-) <=> ADP + alpha-D-glucose  (intracellular)
   Genes: HD73_4567
   KEGG R09085

36. Arbutin 6-phosphate glucohydrolase, EC 3.2.1.86
   H2O + arbutin 6-phosphate <=> hydroquinone + beta-D-glucose 6-phosphate(2-)  (intracellular)
   Genes: HD73_4045 or HD73_5611
   KEGG R05133

37. Salicin 6-phosphate glucohydrolase, EC 3.2.1.86
   H2O + salicin-6-phosphate <=> salicyl alcohol + beta-D-glucose 6-phosphate(2-)  (intracellular)
   Genes: HD73_4045 or HD73_5611
   KEGG R05134

38. ADP:D-glucose 6-phosphotransferase, EC 2.7.1.147
   H(+) + AMP + beta-D-glucose 6-phosphate(2-) <=> beta-D-glucose + ADP  (intracellular)
   Genes: HD73_4567
   KEGG R09086

39. ADP:D-fructose-6-phosphate 1-phosphotransferase, EC 2.7.1.146
   H(+) + AMP + D-fructofuranose 1,6-bisphosphate(4-) <=> ADP + beta-D-fructofuranose 6-phosphate(2-)  (intracellular)
   Genes: HD73_4894 or HD73_5331 or HD73_5740
   KEGG R05805, R09084

40. ATP:3-phospho-D-glycerate 1-phosphotransferase, EC 2.7.2.3
   3-phosphonato-D-glyceroyl phosphate(4-) + ADP <=> 3-phospho-D-glycerate + ATP  (intracellular)
   Genes: HD73_5470
   KEGG R01512

41. Acetate:CoA ligase (AMP-forming), EC 6.2.1.1
   diphosphate(3-) + AMP + acetyl-CoA(4-) <=> CoA + acetate + ATP  (intracellular)
   Genes: HD73_3470 or HD73_4943 or HD73_4965
   KEGG R00235

42. Acetate:CoA ligase (ADP-forming), EC 6.2.1.13
   CoA + acetate + ATP <=> acetyl-CoA(4-) + ADP + phosphate  (intracellular)
   Genes: HD73_3470 or HD73_4943 or HD73_4965
   KEGG R00229